AGORA2 Lactobacillus paracasei subsp paracasei Lpp74: Vitamin A metabolism
Organism: Lactobacillus paracasei subsp paracasei Lpp74
4 reactions and 8 genes.
Reactions are grouped by the subsystem they have in other AGORA2 strains.

reaction | equation | compartment | EC | gene rule | PMID
Retinol Dehydrogenase (All-Trans) | NAD+ + All-trans-Retinol <-> H+ + NADH + All-trans-Retinal | cytoplasm | 1.1.1.1, 1.1.1.105 | LPP74_RS13240 or WP_003569211.1 or LPP74_RS09440 or LPP74_RS07890 | -
Retinol Isomerase (11-Cis) | All-trans-Retinol <-> 11-cis-retinol | cytoplasm | 5.2.1.7 | WP_003579880.1 or WP_003564269.1 | -
Long-Chain-Alcohol O-Fatty-Acyltransferase | Palmitoyl-CoA (n-C16:0CoA) + 11-cis-retinol <-> 11-Cis-Retinyl-Palmitate + CoA | cytoplasm | 2.3.1.75, 2.3.1.76, 2.3.1.135 | WP_003587532.1 or LPP74_RS08265 | -
Acyl-CoA:retinol O-acyltransferase | Acyl coenzyme A + All-trans-Retinol <-> Retinyl Ester + CoA + H+ | cytoplasm | - | WP_003587532.1 or LPP74_RS08265 | -

Genes: WP_003587532.1, LPP74_RS08265, LPP74_RS13240, WP_003569211.1, LPP74_RS09440, LPP74_RS07890, WP_003579880.1, WP_003564269.1